Saccharomyces_cerevisiae_(baker's_yeast)_SEED_model (yw595/SEED): Citrate cycle (TCA cycle)
Organism: Saccharomyces cerevisiae
11 reactions and 7 genes.
The model file names no subsystems; reactions are grouped by the subsystem or pathway that their identifiers have in BiGG, VMH, KEGG or MetaCyc, so a group may be only a fragment of its pathway.

1. Pyruvate:carbon-dioxide ligase (ADP-forming) (rxn00250_2), EC 6.4.1.1
   ATP + Pyruvate + H2CO3 <-> ADP + Phosphate + Oxaloacetate + H+  (cytosol)
   Genes: YGL062WorYBR218C

2. Citrate oxaloacetate-lyase ((pro-3S)-CH2COO- -> acetyl-CoA) (rxn00256_2), EC 2.3.3.3
   H2O + Acetyl-CoA + Oxaloacetate -> CoA + H+ + Citrate  (cytosol)
   Genes: TCAYCR005C

3. Citrate oxaloacetate-lyase ((pro-3S)-CH2COO- -> acetyl-CoA) (rxn00256_2), EC 2.3.3.3
   H2O + Acetyl-CoA + Oxaloacetate -> CoA + H+ + Citrate  (cytosol)
   Genes: TCAYCR005C

4. (S)-malate:NAD+ oxidoreductase (rxn00248_2), EC 1.1.1.299, 1.1.1.37
   NAD + L-Malate <-> NADH + Oxaloacetate + H+  (cytosol)
   Genes: MDH3 [YDL078C]

5. (S)-malate:NAD+ oxidoreductase (rxn00248_2), EC 1.1.1.299, 1.1.1.37
   NAD + L-Malate <-> NADH + Oxaloacetate + H+  (cytosol)
   Genes: MDH3 [YDL078C]

6. (S)-malate:NAD+ oxidoreductase (rxn00248_2), EC 1.1.1.299, 1.1.1.37
   NAD + L-Malate <-> NADH + Oxaloacetate + H+  (cytosol)
   Genes: MDH3 [YDL078C]

7. Succinate:CoA ligase (ADP-forming) (rxn00285_2), EC 6.2.1.5
   ATP + CoA + Succinate <-> ADP + Phosphate + Succinyl-CoA  (cytosol)
   Genes: TCAYGR244CandYOR142W

8. succinyl-CoA:enzyme N6-(dihydrolipoyl)lysine S-succinyltransferase (rxn01872_2), EC 2.3.1.61
   Succinyl-CoA + Dihydrolipoamide <-> CoA + S-Succinyldihydrolipoamide  (cytosol)
   Genes: TCAYIL125WandYDR148CandYFL018C

9. Isocitrate:NAD+ oxidoreductase (decarboxylating) (rxn00505_2), EC 1.1.1.41
   NAD + Isocitrate -> NADH + CO2 + 2-Oxoglutarate  (cytosol)
   Genes: TCAYNL037CandYOR136W

10. (S)-Malate hydro-lyase (rxn00799_2), EC 4.2.1.2
   L-Malate <-> H2O + Fumarate  (cytosol)
   Genes: FUM1 [YPL262W]

11. (S)-Malate hydro-lyase (rxn00799_2), EC 4.2.1.2
   L-Malate <-> H2O + Fumarate  (cytosol)
   Genes: FUM1 [YPL262W]

Genes: YGL062WorYBR218C, TCAYGR244CandYOR142W, TCAYNL037CandYOR136W, TCAYCR005C, TCAYIL125WandYDR148CandYFL018C, MDH3, FUM1